One subsystem of C_beijerinckii_13821 (DriesClose/Validation-PaRMMoSaHN), a genome-scale metabolic model of an organism or community that the file does not name: 9 reactions and 32 genes.

1. ATP phosphohydrolase (protein-secreting), EC 7.1.2.2, 3.6.3.14
   H2O + ATP -> Phosphate + H+ + ADP  (cytosol)
   Genes: ((EGBHEG_10040 or EGBHEG_24765) and EGBHEG_24755) or EGBHEG_01105 or EGBHEG_01705 or EGBHEG_01710 or EGBHEG_01790 or EGBHEG_01925 or EGBHEG_01930 or EGBHEG_03140 or EGBHEG_05205 or EGBHEG_05210 or EGBHEG_05660 or EGBHEG_07195 or EGBHEG_07350 or EGBHEG_09485 or EGBHEG_10535 or EGBHEG_13500 or EGBHEG_13505 or EGBHEG_15055 or EGBHEG_15060 or EGBHEG_15100 or EGBHEG_15105 or EGBHEG_16305 or EGBHEG_16310 or EGBHEG_17855 or EGBHEG_18725 or EGBHEG_19315

2. UDP-N-acetyl-D-glucosamine 2-epimerase, EC 5.1.3.14
   H2O + UDP-N-acetylglucosamine -> UDP + N-Acetyl-D-mannosamine  (cytosol)
   Genes: EGBHEG_08015 or EGBHEG_24720

3. UDP-N-acetyl-D-glucosamine 2-epimerase, EC 5.1.3.14
   UDP-N-acetylglucosamine <-> UDP-N-acetyl-D-mannosamine  (cytosol)
   Genes: EGBHEG_08015 or EGBHEG_24720

4. N-acetyl-D-mannosamine N-acetylmannosaminohydrolase, EC 5.1.3.14
   H2O + UDP-N-acetyl-D-mannosamine -> UDP + N-Acetyl-D-mannosamine  (cytosol)
   Genes: EGBHEG_08015 or EGBHEG_24720

5. UDP-N-acetyl-D-mannosamine:N-acetyl-beta-D-glucosaminyldiphosphoundecaprenol beta-1,4-N-acetylmannosaminyltransferase, EC 2.4.1.187
   UDP-N-acetyl-D-mannosamine + Undecaprenyl diphospho N-acetyl-glucosamine <-> UDP + N-Acetyl-beta-D-mannosaminyl-1,4-N-acetyl-D- glucosaminyldiphosphoundecaprenol  (cytosol)
   Genes: EGBHEG_18415

6. Teichoic acid (unsubstituted) export, EC 7.5.2.4, 3.6.3.40
   Prenol-45n teichoic acid + Peptidoglycan polymer (n-1 subunits) <-> H+ + Undecaprenylphosphate + glycerol teichoic acid (n=45), linked, unsubstituted  (cytosol)
   Genes: EGBHEG_07350

7. UDP-N-acetyl-D-glucosamine:undecaprenyl-phosphate N-acetyl-D-glucosamine phosphotransferase, EC 2.7.8.33
   UDP-N-acetylglucosamine + Undecaprenylphosphate <-> UMP + Undecaprenyl diphospho N-acetyl-glucosamine  (cytosol)
   Genes: EGBHEG_20505

8. Teichoic acid (glucose substituted) export, EC 7.5.2.4, 3.6.3.40
   Peptidoglycan polymer (n-1 subunits) + Prenol-45n teichoic acid-glucose substituted <-> H+ + Undecaprenylphosphate + glycerol teichoic acid (n=45), linked, glucose substituted  (cytosol)
   Genes: EGBHEG_07350

9. Teichoic acid (D-alanine substituted) export, EC 7.5.2.4, 3.6.3.40
   Peptidoglycan polymer (n-1 subunits) + Prenol-45n teichoic acid-alanine substituted <-> H+ + Undecaprenylphosphate + glycerol teichoic acid (n=45), linked, D-ala substituted  (cytosol)
   Genes: EGBHEG_07350

Subsystem: poly(ribitol phosphate) wall teichoic acid biosynthesis I (B. subtilis)